Pathway: Mannose type O-glycan biosynthesis - Actinomyces sp. oral taxon 897
KEGG pathway acto00515
Organism: Actinomyces sp. oral taxon 897 (Prokaryotes > Bacteria > Actinomycetota > Actinomyces)
The steps and any description are KEGG's general ones. This genome's genes are matched to them by orthology.
Class: Metabolism > Glycan biosynthesis and metabolism

## Reactions
Dolichyl phosphate D-mannose + [Protein]-L-serine => (Man)1 (Ser/Thr)1. Dolichyl phosphate D-mannose + [Protein]-L-serine <=> Dolichyl phosphate + G13027 (R07620, EC 2.4.1.109). Catalysed by dolichyl-phosphate-mannose-protein mannosyltransferase: C3V41_08245.
